One subsystem of filtered-Reactions.tbl (DriesClose/Validation-PaRMMoSaHN), a genome-scale metabolic model of an organism or community that the file does not name: 4 reactions and 1 gene.

1. rxn03391, EC 2.1.1.201
   S-Adenosyl-L-methionine + 2-Hexaprenyl-6-methoxy-1,4-benzoquinone → H+ + S-Adenosyl-homocysteine + 2-Hexaprenyl-3-methyl-6-methoxy-1,4-benzoquinone  (cytosol)
   Genes: KDHFCO_03975

2. rxn03397_c0, EC 2.1.1.201
   S-Adenosyl-L-methionine + 2-Octaprenyl-6-methoxy-1,4-benzoquinone → H+ + S-Adenosyl-homocysteine + 2-Octaprenyl-3-methyl-6-methoxy-1,4-benzoquinone  (cytosol)
   Genes: KDHFCO_03975

3. 2-Octaprenyl-6-methoxy-benzoquinol methylase, EC 2.1.1.201
   S-Adenosyl-L-methionine + 2-Octaprenyl-6-methoxy-1,4-benzoquinol → H+ + S-Adenosyl-homocysteine + 2-Octaprenyl3-methyl-6-methoxy- 1,4-benzoquinol  (cytosol)
   Genes: KDHFCO_03975

4. R08774, EC 2.1.1.201
   S-Adenosyl-L-methionine + 2-Polyprenyl-6-methoxy-1,4-benzoquinone → H+ + S-Adenosyl-homocysteine + 2-Polyprenyl-3-methyl-6-methoxy-1,4-benzoquinone  (cytosol)
   Genes: KDHFCO_03975

Subsystem: ubiquinol-8 biosynthesis (prokaryotic)